EMBL GEMs Streptomyces gilvigriseus MUSC 26: Valine, leucine, and isoleucine metabolism
Organism: Streptomyces gilvigriseus MUSC 26
20 reactions and 14 genes.
The model file names no subsystems; reactions are grouped by the subsystem or pathway that their identifiers have in BiGG, VMH, KEGG or MetaCyc, so a group may be only a fragment of its pathway.

1. 3-hydroxyisobutyryl-CoA hydrolase (3HBCOAHL), EC 3.1.2.4
   H2O + (S)-3-Hydroxyisobutyryl-CoA → CoA + H+ + 3-Hydroxy-2-methylpropanoate  (cytosol)

2. 3-hydroxyisobutyrate dehydrogenase (HIBDkt), EC 1.1.1.35
   NAD+ + 3-Hydroxy-2-methylpropanoate → H+ + NADH + (S)-Methylmalonate semialdehyde  (cytosol)

3. Acetolactate synthase (ACLS), EC 2.2.1.6
   H+ + 2 Pyruvate → (S)-2-Acetolactate + CO2  (cytosol)
   Genes: WP_071656394.1 and WP_071656395.1

4. Ketol-acid reductoisomerase (2,3-dihydroxy-3-methylbutanoate) (KARA1), EC 1.1.1.86
   (R)-2,3-Dihydroxy-3-methylbutanoate + NADP+ ⇌ (S)-2-Acetolactate + H+ + NADPH  (cytosol)
   Genes: WP_071656396.1

5. Acyl CoA dehydrogenase  isobutyryl CoA (ACOADH2), EC 1.3.99.2
   O2 + 2 Isobutyryl-CoA → 2 H2O + 2 2-Methylprop-2-enoyl-CoA  (cytosol)
   Genes: WP_071657943.1

6. Dihydroxy-acid dehydratase (2,3-dihydroxy-3-methylbutanoate) (DHAD1), EC 4.2.1.9
   (R)-2,3-Dihydroxy-3-methylbutanoate → 3-Methyl-2-oxobutanoate + H2O  (cytosol)
   Genes: WP_071656718.1

7. 2-isopropylmalate synthase (IPPS), EC 2.3.3.13
   3-Methyl-2-oxobutanoate + Acetyl-CoA + H2O → 3-Carboxy-3-hydroxy-4-methylpentanoate + CoA + H+  (cytosol)
   Genes: WP_071656374.1 or WP_071656400.1

8. 2-isopropylmalate hydratase (IPPMIb), EC 4.2.1.33
   2-Isopropylmaleate + H2O ⇌ 3-Carboxy-3-hydroxy-4-methylpentanoate  (cytosol)
   Genes: WP_071656411.1 and WP_071656412.1

9. Valine dehydrogenase (VALDHr), EC 1.4.1.23, 1.4.1.9
   H2O + NAD+ + L-Valine ⇌ 3-Methyl-2-oxobutanoate + H+ + NADH + Ammonium  (cytosol)
   Genes: WP_071655350.1

10. Valine transaminase (VALTA), EC 2.6.1.6
   2-Oxoglutarate + L-Valine ⇌ 3-Methyl-2-oxobutanoate + L-Glutamate  (cytosol)
   Genes: WP_071656399.1 or WP_071657866.1

11. Isoleucine transaminase (ILETA), EC 2.6.1.42
   2-Oxoglutarate + L-Isoleucine ⇌ (S)-3-Methyl-2-oxopentanoate + L-Glutamate  (cytosol)
   Genes: WP_071656399.1 or WP_071657866.1

12. Leucine transaminase (LEUTA), EC 2.6.1.67
   2-Oxoglutarate + L-Leucine ⇌ 4-Methyl-2-oxopentanoate + L-Glutamate  (cytosol)
   Genes: WP_071656399.1 or WP_071657866.1

13. L leucine dehydrogenase (LLEUDr), EC 1.4.1.9
   H2O + L-Leucine + NAD+ ⇌ 4-Methyl-2-oxopentanoate + H+ + NADH + Ammonium  (cytosol)
   Genes: WP_071655350.1

14. 3-isopropylmalate dehydrogenase (IPMD), EC 1.1.1.85
   3-Carboxy-2-hydroxy-4-methylpentanoate + NAD+ → 3-Carboxy-4-methyl-2-oxopentanoate + H+ + NADH  (cytosol)
   Genes: WP_071656398.1

15. 2-Oxo-4-methyl-3-carboxypentanoate decarboxylation (OMCDC), EC 1.1.1.85
   3-Carboxy-4-methyl-2-oxopentanoate + H+ → 4-Methyl-2-oxopentanoate + CO2  (cytosol)
   Genes: none (spontaneous)

16. 3-isopropylmalate dehydratase (IPPMIa), EC 4.2.1.33
   3-Carboxy-2-hydroxy-4-methylpentanoate ⇌ 2-Isopropylmaleate + H2O  (cytosol)
   Genes: WP_071656411.1 and WP_071656412.1

17. L-threonine deaminase (THRD_L), EC 4.3.1.19
   L-Threonine → 2-Oxobutanoate + Ammonium  (cytosol)
   Genes: WP_079169951.1

18. 2-aceto-2-hydroxybutanoate synthase (ACHBS), EC 2.2.1.6
   2-Oxobutanoate + H+ + Pyruvate → (S)-2-Aceto-2-hydroxybutanoate + CO2  (cytosol)

19. Ketol-acid reductoisomerase (2-Acetolactate) (KARA2), EC 1.1.1.86
   (S)-2-Aceto-2-hydroxybutanoate + H+ + NADPH ⇌ (R)-2,3-Dihydroxy-3-methylpentanoate + NADP+  (cytosol)
   Genes: WP_071656396.1

20. Dihydroxy-acid dehydratase (2,3-dihydroxy-3-methylpentanoate) (DHAD2), EC 4.2.1.9
   (R)-2,3-Dihydroxy-3-methylpentanoate → (S)-3-Methyl-2-oxopentanoate + H2O  (cytosol)
   Genes: WP_071656718.1